Kineococcus_radiotolerans_SRS30216_SEED_model (yw595/SEED): Mevalonate Branch of Isoprenoid Biosynthesis
Organism: Kineococcus radiotolerans SRS30216 = ATCC BAA-149
9 reactions and 9 genes.

- Pyruvate + H+ + Glyceraldehyde3-phosphate → CO2 + 1-deoxy-D-xylulose5-phosphate in the cytosol. 1-Deoxy-D-xylulose-5-phosphate pyruvate-lyase (carboxylating) (EC 2.2.1.7), encoded by (peg.2742) or (peg.2836).
- NADP + 2-C-methyl-D-erythritol4-phosphate ⇌ NADPH + H+ + 1-deoxy-D-xylulose5-phosphate in the cytosol. 1-Deoxy-D-xylulose-5-phosphate isomeroreductase (EC 1.1.1.267), encoded by (peg.2169) or (peg.4088).
- NADPH + H+ + 1-Hydroxy-2-methyl-2-butenyl 4-diphosphate → H2O + NADP + Isopentenyldiphosphate in the cytosol. isopentenyl-diphosphate:NAD(P)+ oxidoreductase (EC 1.17.1.2), encoded by peg.4416.
- 7 Isopentenyldiphosphate + trans,trans,cis-Geranylgeranyl diphosphate → 7 PPi + Bactoprenyl diphosphate in the cytosol. di-trans,poly-cis-Decaprenyl-diphosphate:isopentenyl-diphosphate (EC 2.5.1.31), encoded by peg.3144.
- Isopentenyldiphosphate + Farnesyldiphosphate → PPi + trans,trans,cis-Geranylgeranyl diphosphate in the cytosol. Farnesyl diphosphate:Isopentenyl diphosphate farnesyl transferase (EC 2.5.1.-), encoded by peg.3144.
- NADPH + H+ + 1-Hydroxy-2-methyl-2-butenyl 4-diphosphate → H2O + NADP + DMAPP in the cytosol. dimethyallyl diphosphate:NADP+ oxidoreductase (EC 1.17.1.2), encoded by peg.4416.
- CTP + 2-C-methyl-D-erythritol4-phosphate ⇌ PPi + 4--cytidine5-diphospho-2-C-methyl-D-erythritol in the cytosol. CTP: 2-C-Methyl-D-erythritol 4-phosphate cytidylyltransferase (EC 2.7.7.60), encoded by peg.4362.
- ATP + 4--cytidine5-diphospho-2-C-methyl-D-erythritol ⇌ ADP + 2-phospho-4--cytidine5-diphospho-2-C-methyl-D-erythritol in the cytosol. ATP: 4-(Cytidine 5'-diphospho)-2-C-methyl-D-erythritol (EC 2.7.1.148), encoded by peg.1041.
- 2-phospho-4--cytidine5-diphospho-2-C-methyl-D-erythritol ⇌ CMP + 2-C-methyl-D-erythritol2-4-cyclodiphosphate in the cytosol. 2-Phospho-4-(cytidine 5'-diphospho)-2-C-methyl-D-erythritol (EC 4.6.1.12), encoded by peg.4361.